GCA_009680455.1 (dienerlab/2026_strain_course): genome-scale metabolic model of an organism or community that the file does not name
File GCA_009680455.1.xml.gz in the GitHub repository dienerlab/2026_strain_course.
gapseq version: 2.1.0; Sequence DB version: 1.5 (Bacteria, 2026-05-29)

The model has 1620 reactions, 1407 metabolites and 405 genes. Metabolites by compartment: cytosol 1226, extracellular space 174, periplasm 7.

Subsystems (reactions, genes):
- Reactions with no subsystem: 355, 62
- Exchange and demand reactions: 174, 0
- palmitate biosynthesis II (type II fatty acid synthase): 114, 9
- stearate biosynthesis II (bacteria and plants): 114, 9
- PWY-8279: 113, 9
- stearate biosynthesis IV: 100, 8
- fatty acid elongation -- saturated: 88, 7
- anteiso-branched-chain fatty acid biosynthesis: 87, 10
- odd iso-branched-chain fatty acid biosynthesis: 87, 10
- even iso-branched-chain fatty acid biosynthesis: 87, 10
- heterolactic fermentation: 82, 17
- palmitoleate biosynthesis I (from (5Z)-dodec-5-enoate): 81, 9
- (5Z)-dodecenoate biosynthesis II: 80, 8
- mycolate biosynthesis: 79, 8
- glycolysis III (from glucose): 77, 12
- streptorubin B biosynthesis: 77, 7
- 8-amino-7-oxononanoate biosynthesis I: 75, 7
- gondoate biosynthesis (anaerobic): 75, 7
- oleate biosynthesis IV (anaerobic): 75, 7
- (5Z)-dodecenoate biosynthesis I: 75, 7
- BIFIDOSHUNT2: 73, 14
- Bifidobacterium shunt: 72, 14
- cis-vaccenate biosynthesis: 71, 9
- 1,3-propanediol biosynthesis (engineered): 62, 7
- octane oxidation: 59, 3
- 8-amino-7-oxononanoate biosynthesis IV: 58, 4
- glycogen degradation II: 57, 6
- glycogen degradation I: 49, 6
- ethanol degradation II: 46, 5
- glycolysis I (from glucose 6-phosphate): 44, 12
- PWY-8427: 44, 3
- aromatic biogenic amine degradation (bacteria): 43, 4
- glucose and glucose-1-phosphate degradation: 42, 3
- GDP-glucose biosynthesis: 42, 3
- sucrose degradation III (sucrose invertase): 41, 3
- glycolysis II (from fructose 6-phosphate): 40, 10
- palmitate biosynthesis I (type I fatty acid synthase): 40, 9
- pyruvate fermentation to isobutanol (engineered): 39, 9
- 6-gingerol analog biosynthesis (engineered): 39, 2
- glycolysis IV (plant cytosol): 37, 11
- trehalose degradation IV: 37, 1
- trehalose degradation II (cytosolic): 37, 1
- trehalose degradation I (low osmolarity): 37, 1
- long chain fatty acid ester synthesis (engineered): 35, 3
- formaldehyde assimilation II (assimilatory RuMP Cycle): 34, 6
- long-chain fatty acid activation: 33, 1
- wax esters biosynthesis II: 33, 1
- fatty acid salvage: 33, 1
- oleate beta-oxidation: 33, 1
- 3-methylbutanol biosynthesis (engineered): 28, 8
- butanol and isobutanol biosynthesis (engineered): 27, 8
- methylglyoxal degradation III: 27, 5
- hypotaurine degradation: 25, 2
- limonene degradation IV (anaerobic): 25, 2
- L-isoleucine biosynthesis I (from threonine): 24, 8
- L-valine degradation II: 24, 5
- Calvin-Benson-Bassham cycle: 24, 7
- acetylene degradation: 23, 6
- ethanolamine utilization: 23, 6
- (S)-propane-1,2-diol degradation: 23, 6
- L-tryptophan degradation V (side chain pathway): 23, 5
- L-isoleucine biosynthesis III: 22, 8
- gluconeogenesis I: 22, 13
- pyruvate fermentation to ethanol I: 22, 5
- L-valine biosynthesis: 21, 6
- pyruvate fermentation to ethanol III: 21, 4
- tRNA charging: 21, 21
- pyruvate fermentation to ethanol II: 20, 6
- adenine and adenosine salvage III: 20, 5
- ethanol degradation I: 20, 4
- L-methionine biosynthesis I: 20, 8
- guanosine ribonucleotides de novo biosynthesis: 19, 4
- L-tyrosine degradation V (Stickland reaction): 19, 4
- pentose phosphate pathway (non-oxidative branch) II: 19, 7
- pyrimidine deoxyribonucleotides de novo biosynthesis II: 18, 4
- guanine and guanosine salvage: 18, 4
- Entner-Doudoroff pathway III (semi-phosphorylative): 18, 8
- L-phenylalanine degradation VI (Stickland reaction): 18, 4
- phenylethylamine degradation I: 18, 2
- L-tryptophan degradation VI (via tryptamine): 18, 2
- TYR-DEG-4HPAC: 18, 2
- L-isoleucine biosynthesis II: 17, 8
- pyrimidine deoxyribonucleotides biosynthesis from CTP: 17, 9
- UTP and CTP de novo biosynthesis: 17, 4
- pyrimidine deoxyribonucleotide phosphorylation: 17, 4
- methylaspartate cycle: 17, 4
- ppGpp biosynthesis: 16, 2
- adenosine deoxyribonucleotides de novo biosynthesis II: 16, 2
- guanosine deoxyribonucleotides de novo biosynthesis II: 16, 2
- PWY-8017-2: 16, 4
- L-tryptophan degradation IV (via indole-3-lactate): 16, 4
- purine ribonucleosides degradation: 16, 5
- PWY-8440: 16, 7
- L-isoleucine biosynthesis IV: 15, 6
- alpha-tomatine degradation: 15, 1
- pyrimidine deoxyribonucleotides de novo biosynthesis III: 15, 8
- pyrimidine deoxyribonucleotides de novo biosynthesis I: 15, 8
- CMP phosphorylation: 15, 3
- purine deoxyribonucleosides salvage: 15, 3
- adenine and adenosine salvage I: 15, 3
- reductive TCA cycle I: 15, 2
- FOLATE-SYN-GS1: 15, 4
- PEPTIDOGLYCANSYN-PWY2: 14, 9
- TCA cycle IV (2-oxoglutarate decarboxylase): 14, 2
- partial TCA cycle (obligate autotrophs): 14, 2
- TCA cycle V (2-oxoglutarate synthase): 14, 2
- TCA cycle VII (acetate-producers): 14, 2
- TCA cycle VI (Helicobacter): 14, 2
- TCA cycle I (prokaryotic): 14, 2
- starch biosynthesis: 14, 9
- pentose phosphate pathway (non-oxidative branch): 14, 3
- MUC-GLYCAN DEG: 14, 3
- methylerythritol phosphate pathway I: 14, 8
- methylerythritol phosphate pathway II: 14, 8
- LNT-DEGRADATION: 13, 6
- inosine 5'-phosphate degradation: 13, 3
- xanthine and xanthosine salvage: 13, 4
- adenine and adenosine salvage V: 13, 3
- purine deoxyribonucleosides degradation I: 13, 3
- adenosine nucleotides degradation II: 13, 3
- fatty acid biosynthesis initiation I: 13, 10
- guanosine deoxyribonucleotides de novo biosynthesis I: 12, 1
- adenosine deoxyribonucleotides de novo biosynthesis: 12, 1
- purine nucleobases degradation II (anaerobic): 12, 5
- UDP-N-acetylmuramoyl-pentapeptide biosynthesis II (lysine-containing): 12, 8
- L-tyrosine degradation II: 12, 3
- 4-hydroxyphenylpyruvate biosynthesis: 12, 3
- L-tyrosine degradation IV (to 4-methylphenol): 12, 3
- L-tyrosine degradation I: 12, 3
- L-tyrosine biosynthesis I: 12, 3
- sucrose degradation II (sucrose synthase): 12, 5
- sucrose degradation IV (sucrose phosphorylase): 12, 5
- muropeptide degradation: 12, 3
- N10-formyl-tetrahydrofolate biosynthesis: 12, 6
- L-phenylalanine degradation II (anaerobic): 11, 3
- L-phenylalanine biosynthesis I: 11, 3
- UMP biosynthesis II: 11, 9
- L-leucine biosynthesis: 11, 5
- D-galacturonate degradation I: 11, 7
- pentose phosphate pathway (partial): 11, 2
- L-histidine biosynthesis: 11, 8
- mandelate degradation I: 11, 1
- 2,5-xylenol and 3,5-xylenol degradation: 11, 5
- guanosine nucleotides degradation III: 11, 2
- salinosporamide A biosynthesis: 11, 2
- fluoroacetate and fluorothreonine biosynthesis: 11, 2
- pyruvate fermentation to (R)-acetoin I: 10, 3
- flavin biosynthesis I (bacteria and plants): 10, 4
- L-arginine biosynthesis II (acetyl cycle): 10, 9
- UDP-N-acetylmuramoyl-pentapeptide biosynthesis I (meso-diaminopimelate containing): 10, 8
- L-arginine degradation X (arginine monooxygenase pathway): 10, 3
- formaldehyde assimilation I (serine pathway): 10, 5
- pyruvate fermentation to butanol I: 10, 4
- tetrahydrofolate biosynthesis: 10, 3
- glycogen biosynthesis I (from ADP-D-Glucose): 10, 7
- 4-oxopentanoate degradation: 10, 2
- m-cresol degradation: 10, 4
- pyrimidine deoxyribonucleosides degradation: 10, 2
- di-trans,poly-cis-undecaprenyl phosphate biosynthesis: 10, 2
- EXC-STARCH-N27: 9, 5
- NAD de novo biosynthesis I (from aspartate): 9, 4
- adenine salvage: 9, 2
- L-threonine degradation I: 9, 5
- reductive glycine pathway of autotrophic CO2 fixation: 9, 3
- L-proline biosynthesis I: 9, 3
- L-arginine biosynthesis I (via L-ornithine): 9, 9
- D-galactose degradation I (Leloir pathway): 9, 5
- indole-3-acetate biosynthesis VI (bacteria): 9, 3
- folate transformations I: 9, 6
- 1,3-dimethylbenzene degradation to 3-methylbenzoate: 9, 4
- 1,4-dimethylbenzene degradation to 4-methylbenzoate: 9, 4
- ethylmalonyl-CoA pathway: 9, 1
- (R)- and (S)-3-hydroxybutanoate biosynthesis (engineered): 9, 1
- PWY-8425: 9, 1
- polyhydroxybutanoate biosynthesis: 9, 1
- pyruvate fermentation to (S)-acetoin: 8, 3
- (S)-lactate fermentation to propanoate, acetate and hydrogen: 8, 8
- ammonia assimilation cycle III: 8, 10
- L-arginine biosynthesis III (via N-acetyl-L-citrulline): 8, 8
- indole-3-acetate biosynthesis III (bacteria): 8, 1
- indole-3-acetate biosynthesis IV (bacteria): 8, 1
- acrylonitrile degradation I: 8, 1
- L-glutamate degradation II: 8, 5
- L-lysine biosynthesis I: 8, 8
- L-lysine biosynthesis VI: 8, 7
- PWY-8187: 8, 2
- UMP biosynthesis I: 8, 8
- UMP biosynthesis III: 8, 9
- UDP-N-acetylmuramoyl-pentapeptide biosynthesis III (meso-diaminopimelate containing): 8, 6
- GDP-mannose biosynthesis: 8, 5
- glucosylglycerol biosynthesis: 8, 5
- uracil degradation I (reductive): 8, 2
- thymine degradation: 8, 2
- photorespiration II: 8, 4
- 4-deoxy-L-threo-hex-4-enopyranuronate degradation: 8, 8
- 3-chlorotoluene degradation II: 8, 4
- toluene degradation to benzoate: 8, 4
- reductive TCA cycle II: 8, 1
- beta-D-glucuronide and D-glucuronate degradation: 8, 2
- pyruvate fermentation to (R)-acetoin II: 7, 2
- glycolate and glyoxylate degradation I: 7, 3
- guanine and guanosine salvage II: 7, 2
- L-asparagine biosynthesis III (tRNA-dependent): 7, 6
- L-aspartate degradation I: 7, 3
- L-aspartate biosynthesis: 7, 3
- sulfolactate degradation III: 7, 3
- (R)-cysteate degradation: 7, 3
- TCA cycle VIII (Chlamydia): 7, 3
- L-lysine biosynthesis II: 7, 5
- THRBIOSYN-GS: 7, 5
- L-ornithine degradation II (Stickland reaction): 7, 2
- UDP-N-acetyl-D-glucosamine biosynthesis I: 7, 4
- 1,5-anhydrofructose degradation: 7, 4
- L-cysteine degradation II: 7, 5
- S-(6-hydroxy-4-methylhexan-4-yl)-L-cysteinylglycine degradation: 7, 5
- folate polyglutamylation: 7, 3
- CDP-6-deoxy-D-gulose biosynthesis: 7, 6
- dTDP-L-rhamnose biosynthesis: 7, 4
- glycogen biosynthesis III (from alpha-maltose 1-phosphate): 7, 4
- D-fructuronate degradation: 7, 6
- glyoxylate cycle: 7, 1
- pectin degradation II: 7, 2
- L-rhamnose degradation I: 7, 3
- (aminomethyl)phosphonate degradation: 6, 2
- glyphosate degradation III: 6, 2
- tetrapyrrole biosynthesis I (from glutamate): 6, 5
- NAD phosphorylation and dephosphorylation: 6, 1
- NAD phosphorylation and transhydrogenation: 6, 1
- PWY-8148: 6, 1
- NAD de novo biosynthesis IV (anaerobic): 6, 3
- NAD de novo biosynthesis III: 6, 3
- NAD salvage pathway I (PNC VI cycle): 6, 2
- glycine betaine degradation I: 6, 2
- glycine betaine degradation III: 6, 2
- 2'-deoxy-alpha-D-ribose 1-phosphate degradation: 6, 4
- L-isoleucine biosynthesis V: 6, 1
- L-alanine degradation I: 6, 1
- ansatrienin biosynthesis: 6, 1
- PWY-8072: 6, 1
- L-lysine biosynthesis III: 6, 4
- L-lysine degradation V: 6, 3
- peptidoglycan recycling I: 6, 4
- ethylene glycol biosynthesis (engineered): 6, 6
- L-cysteine biosynthesis III (from L-homocysteine): 6, 5
- streptomycin biosynthesis: 6, 4
- L-tryptophan biosynthesis: 6, 6
- 3,6-anhydro-alpha-L-galactopyranose degradation: 6, 6
- biotin-carboxyl carrier protein assembly: 6, 6
- lactose degradation III: 6, 3
- L-arginine degradation VI (arginase 2 pathway): 6, 1
- D-phenylglycine degradation: 6, 1
- bile acids deconjugation: 6, 2
- thiazole component of thiamine diphosphate biosynthesis I: 6, 9
- THIAZOLE-SYN-GS1: 6, 9
- acyl-[acyl-carrier protein] thioesterase pathway: 6, 2
- palmitoleate biosynthesis II (plants and bacteria): 6, 2
- bacterial bioluminescence: 6, 2
- mycobacterial sulfolipid biosynthesis: 6, 2
- adenosine ribonucleotides de novo biosynthesis: 5, 4
- NAD biosynthesis from 2-amino-3-carboxymuconate semialdehyde: 5, 2
- urea cycle: 5, 5
- ARGDEGRAD-PWY2: 5, 2
- L-glutamate biosynthesis I: 5, 8
- ammonia assimilation cycle II: 5, 8
- glutaminyl-tRNAgln biosynthesis via transamidation: 5, 3
- erythro-tetrahydrobiopterin biosynthesis I: 5, 1
- 6-hydroxymethyl-dihydropterin diphosphate biosynthesis I: 5, 1
- preQ0 biosynthesis: 5, 1
- threo-tetrahydrobiopterin biosynthesis: 5, 1
- 6-hydroxymethyl-dihydropterin diphosphate biosynthesis IV (Plasmodium): 5, 1
- tetrahydromonapterin biosynthesis: 5, 1
- toxoflavin biosynthesis: 5, 2
- ARGSYN-SUCC-PWY: 5, 5
- L-arginine biosynthesis IV (archaebacteria): 5, 5
- vancomycin resistance II: 5, 1
- staphyloferrin A biosynthesis: 5, 1
- staphylopine biosynthesis: 5, 1
- PWY-8140: 5, 1
- L-methionine degradation II: 5, 4
- erythritol biosynthesis I: 5, 4
- chitin derivatives degradation: 5, 3
- L-cysteine biosynthesis I: 5, 5
- putrescine degradation I: 5, 3
- L-lysine degradation X: 5, 3
- L-lysine degradation I: 5, 3
- LWP-GS: 5, 3
- UDP-alpha-D-glucose biosynthesis I: 5, 2
- Entner-Doudoroff shunt: 5, 4
- sedoheptulose bisphosphate bypass: 5, 3
- L-threonine degradation III (to methylglyoxal): 5, 4
- 3-hydroxypropanoate cycle: 5, 6
- pyrimidine ribonucleosides degradation: 5, 2
- siroheme biosynthesis: 5, 1
- thiazole component of thiamine diphosphate biosynthesis II: 5, 8
- peptidoglycan maturation (meso-diaminopimelate containing): 5, 3
- methyl ketone biosynthesis (engineered): 5, 1
- propanoyl-CoA degradation II: 5, 1
- crotonyl-CoA/ethylmalonyl-CoA/hydroxybutyryl-CoA cycle (engineered): 5, 1
- NAD salvage pathway II (PNC IV cycle): 4, 1
- S-adenosyl-L-methionine cycle II: 4, 4
- S-adenosyl-L-methionine salvage I: 4, 4
- PWY-6151-GS: 4, 4
- adenine and adenosine salvage II: 4, 1
- pyruvate fermentation to acetate II: 4, 2
- methylgallate degradation: 4, 3
- protocatechuate degradation I (meta-cleavage pathway): 4, 3
- L-serine degradation: 4, 1
- L-threonine degradation IV: 4, 1
- lactate fermentation to acetate, CO2 and hydrogen (Desulfovibrionales): 4, 2
- L-aspartate degradation II (aerobic): 4, 4
- L-aspartate degradation III (anaerobic): 4, 4
- L-asparagine degradation I: 4, 2
- L-glutamine degradation I: 4, 2
- L-ornithine biosynthesis I: 4, 5
- mycolyl-arabinogalactan-peptidoglycan complex biosynthesis: 4, 3
- L-homoserine biosynthesis: 4, 4
- sulfate activation for sulfonation: 4, 2
- PWY1ZNC-1: 4, 2
- SO4ASSIM-PWY2: 4, 2
- L-serine biosynthesis I: 4, 2
- L-homocysteine biosynthesis: 4, 6
- dimethyl sulfide biosynthesis from methionine: 4, 4
- N-acetylglucosamine degradation I: 4, 2
- sucrose biosynthesis III: 4, 2
- formaldehyde oxidation I: 4, 2
- CDP-4-dehydro-3,6-dideoxy-D-glucose biosynthesis: 4, 6
- L-leucine degradation I: 4, 3
- L-leucine degradation IV (Stickland reaction): 4, 2
- L-valine degradation I: 4, 2
- mono-trans, poly-cis decaprenyl phosphate biosynthesis: 4, 2
- bisabolene biosynthesis (engineered): 4, 1
- tetrahydrofolate biosynthesis II: 4, 1
- D-galactarate degradation I: 4, 3
- FUCDEGRA-NP: 4, 2
- ethylene glycol degradation: 4, 2
- L-lactaldehyde degradation (anaerobic): 4, 2
- pyridoxal 5'-phosphate biosynthesis I: 4, 4
- coenzyme A biosynthesis I (prokaryotic): 4, 2
- factor 430 biosynthesis: 4, 1
- cob(II)yrinate a,c-diamide biosynthesis I (early cobalt insertion): 4, 1
- BAI-PWY: 4, 2
- ISOBILE-BIOSYN: 4, 1
- tetrapyrrole biosynthesis II (from glycine): 3, 2
- oleandomycin activation/inactivation: 3, 14
- UTP and CTP dephosphorylation II: 3, 6
- UTP and CTP dephosphorylation I: 3, 6
- ATP biosynthesis: 3, 5
- polyphosphate metabolism: 3, 1
- reductive monocarboxylic acid cycle: 3, 1
- 2-deoxy-D-ribose degradation I: 3, 2
- L-lysine fermentation to acetate and butanoate: 3, 2
- gallate degradation III (anaerobic): 3, 2
- acetate and ATP formation from acetyl-CoA I: 3, 2
- tetracenomycin C biosynthesis: 3, 3
- curacin A biosynthesis: 3, 3
- cis-genanyl-CoA degradation: 3, 0
- PWY-8328: 3, 0
- acetate conversion to acetyl-CoA: 3, 0
- L-alanine degradation II (to D-lactate): 3, 2
- L-glutamine biosynthesis I: 3, 2
- UDP-alpha-D-galactose biosynthesis: 3, 2
- purine nucleobases degradation I (anaerobic): 3, 2
- dipicolinate biosynthesis: 3, 3
- dissimilatory sulfate reduction I (to hydrogen sufide)): 3, 3
- sulfite oxidation III: 3, 3
- L-arginine degradation IV (arginine decarboxylase/agmatine deiminase pathway): 3, 4
- putrescine biosynthesis II: 3, 4
- S-methyl-5-thio-alpha-D-ribose 1-phosphate degradation II: 3, 5
- S-methyl-5-thio-alpha-D-ribose 1-phosphate degradation III: 3, 5
- PWY-8086-GS: 3, 5
- D-sorbitol degradation I: 3, 1
- sucrose degradation VII (sucrose 3-dehydrogenase): 3, 1
- sucrose degradation I (sucrose phosphotransferase): 3, 1
- CMP-legionaminate biosynthesis I: 3, 2
- beta-(1,4)-mannan degradation: 3, 2
- beta-1,4-D-mannosyl-N-acetyl-D-glucosamine degradation: 3, 2
- PWY3O-1743: 3, 2
- urea degradation I: 3, 1
- putrescine degradation IV: 3, 3
- reductive acetyl coenzyme A pathway I (homoacetogenic bacteria): 3, 2
- formate assimilation into 5,10-methylenetetrahydrofolate: 3, 2
- type IV lipoteichoic acid biosynthesis (S. pneumoniae): 3, 2
- cell-surface glycoconjugate-linked phosphocholine biosynthesis: 3, 2
- phosphatidylcholine biosynthesis I: 3, 2
- D-glucosaminate degradation: 3, 2
- 5-aminoimidazole ribonucleotide biosynthesis I: 3, 3
- 5-aminoimidazole ribonucleotide biosynthesis II: 3, 3
- pyrimidine ribonucleosides salvage III: 3, 2
- IMPSYN-HIGH-HCO3: 3, 2
- inosine-5'-phosphate biosynthesis I: 3, 2
- L-alanine biosynthesis I: 3, 1
- L-isoleucine degradation I: 3, 1
- L-valine degradation III (oxidative Stickland reaction): 3, 1
- PWY-8184: 3, 1
- L-leucine degradation V (oxidative Stickland reaction): 3, 1
- pyruvate fermentation to butanol II (engineered): 3, 3
- 4-hydroxymandelate degradation: 3, 1
- L-citrulline degradation: 3, 2
- L-threonine biosynthesis: 3, 1
- pyruvate fermentation to butanoate: 3, 0
- chorismate biosynthesis from 3-dehydroquinate: 3, 3
- D-glucarate degradation I: 3, 2
- spermidine biosynthesis I: 3, 1
- L-lysine biosynthesis V: 3, 4
- L-arginine degradation IX (arginine:pyruvate transaminase pathway): 3, 1
- N-acetyl-D-galactosamine degradation: 3, 3
- D-galactosamine and N-acetyl-D-galactosamine degradation: 3, 3
- dTDP-N-acetylthomosamine biosynthesis: 3, 3
- phosphopantothenate biosynthesis I: 3, 1
- cob(II)yrinate a,c-diamide biosynthesis II (late cobalt incorporation): 3, 1
- lactose and galactose degradation I: 3, 3
- 4-amino-2-methyl-5-diphosphomethylpyrimidine biosynthesis: 3, 2
- glyoxylate assimilation: 3, 5
- mupirocin biosynthesis: 3, 3
- glycolate and glyoxylate degradation II: 3, 0
- glycolate and glyoxylate degradation III: 3, 0
- PPI-HYD: 2, 1
- pyruvate fermentation to acetoin III: 2, 2
- pyruvate decarboxylation to acetyl CoA: 2, 2
- NA-F0F1ATPSYN: 2, 5
- PI-ABC-TRANS: 2, 7
- molybdenum cofactor biosynthesis: 2, 5
- arsenate detoxification I: 2, 7
- L-glutamine degradation II: 2, 6
- NAD biosynthesis III (from nicotinamide): 2, 0
- NAD salvage pathway IV (from nicotinamide riboside): 2, 0
- guadinomine B biosynthesis: 2, 2
- flavin biosynthesis IV (mammalian): 2, 0
- L-methionine degradation I (to L-homocysteine): 2, 2
- S-adenosyl-L-methionine biosynthesis: 2, 2
- L-carnitine degradation III: 2, 3
- L-malate degradation II: 2, 3
- 2-aminoethylphosphonate degradation I: 2, 1
- 2-hydroxypenta-2,4-dienoate degradation: 2, 1
- triethylamine degradation: 2, 1
- sulfoacetaldehyde degradation IV: 2, 1
- sulfoacetaldehyde degradation I: 2, 2
- sulfolactate degradation II: 2, 2
- L-glutamate biosynthesis II: 2, 6
- L-glutamate degradation X: 2, 6
- PWY-8189: 2, 0
- L-arabinose degradation III: 2, 4
- D-galactarate degradation II: 2, 3
- D-xylose degradation V: 2, 4
- glycine degradation (Stickland reaction): 2, 1
- ectoine biosynthesis: 2, 2
- spermidine biosynthesis II: 2, 2
- PWY-6559-2: 2, 2
- norspermidine biosynthesis: 2, 2
- grixazone biosynthesis: 2, 2
- L-methionine biosynthesis IV: 2, 2
- platensimycin biosynthesis: 2, 2
- cremeomycin biosynthesis: 2, 2
- L-asparagine biosynthesis I: 2, 1
- assimilatory sulfate reduction III: 2, 2
- selenate reduction: 2, 2
- assimilatory sulfate reduction II: 2, 2
- pyruvate fermentation to lactate: 2, 2
- glycine biosynthesis IV: 2, 0
- D-mannose degradation I: 2, 1
- CDP-diacylglycerol biosynthesis I: 2, 1
- CDP-diacylglycerol biosynthesis III: 2, 1
- CDP-diacylglycerol biosynthesis II: 2, 1
- putrescine degradation V: 2, 2
- glycine biosynthesis I: 2, 1
- 4-hydroxy-2(1H)-quinolone biosynthesis: 2, 2
- RIB5PISOM-RXN-PWY: 2, 0
- GAPDHSYNEC-RXN-PWY: 2, 1
- D-galactonate degradation: 2, 2
- pyrimidine ribonucleosides salvage II: 2, 2
- mevalonate pathway II (archaea): 2, 0
- isoprene biosynthesis II (engineered): 2, 0
- mevalonate pathway I: 2, 0
- formaldehyde oxidation VII (THF pathway): 2, 1
- D-xylose degradation IV: 2, 4
- 4-nitrotoluene degradation I: 2, 2
- p-cymene degradation to p-cumate: 2, 2
- (-)-dehydrodiconiferyl alcohol degradation: 2, 2
- alginate degradation: 2, 2
- 2-deoxy-D-glucose 6-phosphate degradation: 2, 3
- trans, trans-farnesyl diphosphate biosynthesis: 2, 1
- L-tyrosine biosynthesis II: 2, 3
- L-phenylalanine biosynthesis II: 2, 3
- L-tyrosine biosynthesis III: 2, 3
- L-idonate degradation: 2, 1
- 3-dehydroquinate biosynthesis I: 2, 2
- propanoyl CoA degradation I: 2, 1
- choline biosynthesis III: 2, 2
- fructose degradation: 2, 3
- dTDP-D-forosamine biosynthesis: 2, 2
- dTDP-D-desosamine biosynthesis: 2, 2
- dTDP-3-acetamido-alpha-D-fucose biosynthesis: 2, 2
- dTDP-D-olivose, dTDP-D-oliose and dTDP-D-mycarose biosynthesis: 2, 2
- dTDP-L-olivose biosynthesis: 2, 2
- dTDP-L-mycarose biosynthesis: 2, 2
- dTDP-L-megosamine biosynthesis: 2, 2
- dTDP-4-O-demethyl-beta-L-noviose biosynthesis: 2, 2
- dTDP-D-beta-fucofuranose biosynthesis: 2, 2
- dTDP-N-acetylviosamine biosynthesis: 2, 2
- dTDP-3-acetamido-3,6-dideoxy-alpha-D-glucose biosynthesis: 2, 2
- dTDP-6-deoxy-alpha-D-allose biosynthesis: 2, 2
- dTDP-alpha-D-mycaminose biosynthesis: 2, 2
- dTDP-beta-L-4-epi-vancosamine biosynthesis: 2, 2
- dTDP-beta-L-digitoxose biosynthesis: 2, 2
- dTDP-D-ravidosamine and dTDP-4-acetyl-D-ravidosamine biosynthesis: 2, 2
- dTDP-L-daunosamine biosynthesis: 2, 2
- dTDP-sibirosamine biosynthesis: 2, 2
- glycerol degradation III: 2, 3
- 1,2-propanediol biosynthesis from lactate (engineered): 2, 1
- L-proline degradation I: 2, 1
- hydroxymethylpyrimidine salvage: 2, 1
- thiamine salvage IV (yeast): 2, 1
- bile acids 12-O-epimerization: 2, 1
- iso-bile acids biosynthesis I: 2, 1
- bile acids 3-O-epimerization: 2, 1
- conversion of succinate to propanoate: 2, 3
- candicidin biosynthesis: 2, 4
- polymyxin resistance: 2, 1
- iso-bile acids biosynthesis II: 2, 1
- NADH repair (prokaryotes): 2, 1
- NADPH repair (prokaryotes): 2, 1
- molybdopterin biosynthesis: 2, 4
- [2Fe-2S] iron-sulfur cluster biosynthesis: 2, 4
- tRNA-uridine 2-thiolation and selenation (bacteria): 2, 4
- bis(guanylyl molybdopterin) cofactor sulfurylation: 2, 4
- cytidylyl molybdenum cofactor sulfurylation: 2, 4
- L-alanine biosynthesis III: 2, 4
- bile acid 7alpha-dehydroxylation: 2, 1
- bile acid 7beta-dehydroxylation: 2, 1
- dipyrromethane cofactor biosynthesis: 1, 1
- arsenate detoxification III (mycothiol): 1, 5
- poly(ribitol phosphate) wall teichoic acid biosynthesis I (B. subtilis): 1, 5
- poly(ribitol phosphate) wall teichoic acid biosynthesis II (S. aureus): 1, 5
- poly(3-O-beta-D-glucopyranosyl-N-acetylgalactosamine 1-phosphate) wall teichoic acid biosynthesis: 1, 5
- arsenate detoxification II: 1, 5
- roxarsone degradation I: 1, 5
- PWY-8421: 1, 5
- PWY-8422: 1, 5
- PWY-8423: 1, 5
- PWY2B4Q-9: 1, 5
- poly(glycerol phosphate) wall teichoic acid biosynthesis: 1, 5
- glycine cleavage: 1, 0
- 2-oxoisovalerate decarboxylation to isobutanoyl-CoA: 1, 0
- 2-oxoglutarate decarboxylation to succinyl-CoA: 1, 0
- L-glutamate degradation I: 1, 1
- L-glutamate degradation V (via hydroxyglutarate): 1, 1
- 4-aminobutanoate degradation V: 1, 1
- ethene biosynthesis IV (engineered): 1, 1
- L-glutamate degradation XI (reductive Stickland reaction): 1, 1
- L-glutamate biosynthesis III: 1, 6
- L-alanine biosynthesis II: 1, 0
- trans-4-hydroxy-L-proline degradation II: 1, 2
- D-galacturonate degradation II: 1, 2
- D-glucarate degradation II: 1, 2
- D-glucuronate degradation II: 1, 2
- L-lyxonate degradation: 1, 2
- oxalate degradation IV: 1, 4
- glycine biosynthesis III: 1, 7
- UDP-N-acetyl-D-galactosamine biosynthesis I: 1, 2
- teichuronic acid biosynthesis (B. subtilis 168): 1, 2
- 6-hydroxymethyl-dihydropterin diphosphate biosynthesis III (Chlamydia): 1, 1
- L-asparagine biosynthesis II: 1, 1
- PWY-8402: 1, 2
- PWY-8419: 1, 2
- 5,6-dimethylbenzimidazole biosynthesis I (aerobic): 1, 0
- roseoflavin biosynthesis: 1, 0
- PWY4: 1, 0
- putrescine biosynthesis I: 1, 2
- spermidine biosynthesis III: 1, 2
- arginine dependent acid resistance: 1, 2
- L-arginine degradation III (arginine decarboxylase/agmatinase pathway): 1, 2
- INDOLE-SALVAGE-PWY: 1, 1
- L-homophenylalanine biosynthesis: 1, 3
- vancomycin resistance I: 1, 1
- PWY-8274: 1, 1
- jadomycin biosynthesis: 1, 5
- glycerol degradation I: 1, 1
- L-cysteine degradation III: 1, 3
- PWY3: 1, 3
- pyruvate fermentation to propanoate I: 1, 2
- pyrimidine nucleobases salvage I: 1, 1
- prenylated FMNH2 biosynthesis: 1, 2
- cytidine-5'-diphosphate-glycerol biosynthesis: 1, 4
- L-glucose degradation: 1, 0
- 4-methylphenol degradation to protocatechuate: 1, 1
- CMP-2-keto-3-deoxy-D-glycero-D-galacto-nononate biosynthesis: 1, 1
- aminopropanol phosphate biosynthesis II: 1, 2
- L-threonine degradation II: 1, 2
- UDP-beta-L-arabinose biosynthesis I (from UDP-alpha-D-xylose): 1, 2
- methylamine degradation II: 1, 1
- myo-inositol degradation I: 1, 1
- D-arabitol degradation: 1, 1
- xylitol degradation: 1, 1
- D-xylose degradation I: 1, 1
- tetrahydrofolate salvage from 5,10-methenyltetrahydrofolate: 1, 1
- geranyl diphosphate biosynthesis: 1, 1
- taurine biosynthesis I: 1, 1
- L-glutamate degradation IX (via 4-aminobutanoate): 1, 1
- 4-aminobenzoate biosynthesis: 1, 1
- chloramphenicol biosynthesis: 1, 1
- L-lyxose degradation: 1, 1
- L-arginine degradation VIII (arginine oxidase pathway): 1, 0
- L-arginine degradation XI: 1, 0
- geranylgeranyl diphosphate biosynthesis: 1, 1
- ferulate degradation: 1, 1
- 4-coumarate degradation (anaerobic): 1, 1
- coumarins biosynthesis (engineered): 1, 1
- 4-coumarate degradation (aerobic): 1, 1
- trans-caffeate degradation (aerobic): 1, 1
- L-lysine degradation IV: 1, 1
- D-xylose degradation VI: 1, 2
- L-arabinose degradation V: 1, 2
- spermine biosynthesis: 1, 0
- 5-hydroxymethylfurfural degradation: 1, 1
- furfural degradation: 1, 1
- quinate degradation II: 1, 1
- gallate biosynthesis: 1, 1
- quinate degradation I: 1, 1
- L-cysteine biosynthesis VII (from S-sulfo-L-cysteine): 1, 2
- galactitol degradation: 1, 2
- D-arabinose degradation I: 1, 1
- fucose degradation: 1, 1
- ethylene biosynthesis II (microbes): 1, 0
- indolmycin biosynthesis: 1, 0
- L-arginine degradation II (AST pathway): 1, 1
- lactose degradation II: 1, 3
- 1,2-dichloroethane degradation: 1, 1
- PYR-TO-BUT-NADPH: 1, 1
- cyanate degradation: 1, 0
- cyanuric acid degradation II: 1, 0
- cyanuric acid degradation I: 1, 0
- uracil degradation III: 1, 0
- pyridoxal 5'-phosphate biosynthesis II: 1, 2
- bryostatin biosynthesis: 1, 2
- pederin biosynthesis: 1, 2
- PWY-8438: 1, 2
- mycobactin biosynthesis: 1, 2
- L-glutamate biosynthesis V: 1, 1
- biotin biosynthesis from 8-amino-7-oxononanoate II: 1, 1
- biotin biosynthesis from 8-amino-7-oxononanoate III: 1, 1
- biotin biosynthesis from 8-amino-7-oxononanoate I: 1, 1
- incomplete reductive TCA cycle: 1, 0
- pyruvate fermentation to acetone: 1, 0
- pyruvate fermentation to hexanol (engineered): 1, 0
- isopropanol biosynthesis (engineered): 1, 0
- PWY-8275: 1, 0
- PYR-ACCOA-FROX: 1, 0
- very long chain fatty acid biosynthesis I: 1, 0
- L-selenocysteine biosynthesis I (bacteria): 1, 1
- queuosine biosynthesis: 1, 1
- queuosine biosynthesis II (queuine salvage): 1, 1
- queuosine biosynthesis III (queuosine salvage): 1, 1
- reductive acetyl coenzyme A pathway II (autotrophic methanogens): 1, 1
- L-carnitine degradation I: 1, 1
- 2-deoxy-D-ribose degradation II: 1, 1
- 2-O-alpha-mannosyl-D-glycerate degradation: 1, 1
- creatinine degradation III: 1, 1
- malonate degradation I (biotin-independent): 1, 0
- glycine betaine biosynthesis II (Gram-positive bacteria): 1, 1
- L-malate degradation I: 1, 1
- sulfite oxidation II: 1, 1
- aminopropylcadaverine biosynthesis: 1, 1
- taurine biosynthesis II: 1, 1
- (5R)-carbapenem carboxylate biosynthesis: 1, 1
- proline to cytochrome bo oxidase electron transfer: 1, 1
- L-ascorbate biosynthesis VI (engineered pathway): 1, 1
- dimethylsulfoniopropanoate biosynthesis III (algae and phytoplankton): 1, 2
- ethylene biosynthesis III (microbes): 1, 2
- 5,6-dimethylbenzimidazole biosynthesis II (anaerobic): 1, 1
- PWY-8095: 1, 1
- PWY-8096: 1, 1
- PWY-8097: 1, 1
- PWY-8431: 1, 0
- D-serine degradation: 1, 0
- L-tryptophan degradation II (via pyruvate): 1, 0
- NADP-RED-FD-NADH: 1, 1
- NA-TRANSLOCATING-RNF: 1, 5
- (1,4)-beta-D-xylan degradation: 1, 2

Biomass reaction Bacterial Gram-positive biomass reaction: 36.5027 H2O + 0.00443444 TPP + 0.00443444 Riboflavin + 41.3099 ATP + 0.00443444 NAD + 0.00443444 NADP + 0.302882 L-Glutamate + 0.302882 L-Glutamine + 0.0434227 UTP + 0.00443444 FAD + 0.131708 L-Methionine + 0.00443444 S-Adenosyl-L-methionine + 0.00443444 CoA + 0.25153 L-Serine + 0.310489 L-Alanine + 0.065235 GTP + 0.172124 L-Aspartate + 0.475006 Glycine + 0.37563 L-Lysine + 0.172124 L-Asparagine + 0.00729445 Sulfate + 0.224427 L-Arginine + 0.0401912 CTP + 0.063239 L-Tryptophan + 0.204457 L-Phenylalanine + 0.128855 L-Tyrosine + 0.216819 L-Threonine + 0.0660919 L-Cysteine + 0.00443444 Tetrahydrofolate + 0.00443444 10-Formyltetrahydrofolate + 0.00443444 5-Methyltetrahydrofolate + 0.403208 L-Leucine + 0.0142772 dATP + 0.00443444 Putrescine + 0.0950963 L-Histidine + 0.357086 L-Valine + 0.186864 L-Proline + 0.0277901 dGTP + 0.00443444 Spermidine + 0.0142772 TTP + 0.313818 L-Isoleucine + 0.0277901 dCTP + 0.00443444 Siroheme + 0.00729445 Fe2+ + 0.00189232 Bactoprenyl diphosphate + 0.00443444 Pyridoxal phosphate + 0.00443444 Heme + 0.00729445 Zn2+ + 0.00729445 Co2+ + 0.00729445 fe3 + 0.00443444 ACP + 0.00729445 Ca2+ + 0.00729445 Cu2+ + 0.00729445 K+ + 0.00729445 Cl- + 0.00443444 Menaquinone 8 + 0.00729445 Mg + 0.00729445 Mn2+ + 0.00443444 GSH + 0.00443444 2-Demethylmenaquinone 8 + 0.00443444 Calomide + 0.00868943 Phosphatidylglycerol dioctadecanoyl + 0.00868943 Stearoylcardiolipin (B. subtilis) + 0.00868943 Diisoheptadecanoylphosphatidylglycerol + 0.00868943 Isoheptadecanoylcardiolipin (B. subtilis) + 0.00868943 Dianteisoheptadecanoylphosphatidylglycerol + 0.00868943 Anteisoheptadecanoylcardiolipin (B. subtilis) + 0.00868943 phosphatidylethanolamine dioctadecanoyl + 0.00868943 Dianteisoheptadecanoylphosphatidylethanolamine + 0.00868943 Diisoheptadecanoylphosphatidylethanolamine + 0.00189232 tcam + 0.00189232 Peptidoglycan polymer (n subunits) + 0.00189232 glycerol teichoic acid (n=45), linked, unsubstituted + 0.00189232 glycerol teichoic acid (n=45), linked, D-ala substituted + 0.00189232 glycerol teichoic acid (n=45), linked, glucose substituted + 0.00189232 Stearoyllipoteichoic acid (n=24), linked, unsubstituted + 0.00189232 Isoheptadecanoyllipoteichoic acid (n=24), linked, unsubstituted + 0.00189232 Anteisoheptadecanoyllipoteichoic acid (n=24), linked, unsubstituted + 0.00189232 Stearoyllipoteichoic acid (n=24), linked, glucose substituted + 0.00189232 Isoheptadecanoyllipoteichoic acid (n=24), linked, glucose substituted + 0.00189232 Anteisoheptadecanoyllipoteichoic acid (n=24), linked, glucose substituted + 0.00189232 Stearoyllipoteichoic acid (n=24), linked, N-acetyl-D-glucosamine + 0.00189232 Isoheptadecanoyllipoteichoic acid (n=24), linked, N-acetyl-D-glucosamine + 0.00189232 Anteisoheptadecanoyllipoteichoic acid (n=24), linked, N-acetyl-D-glucosamine + 0.00189232 Stearoyllipoteichoic acid (n=24), linked, D-alanine substituted + 0.00189232 Isoheptadecanoyllipoteichoic acid (n=24), linked, D-alanine substituted + 0.00189232 Anteisoheptadecanoyllipoteichoic acid (n=24), linked, D-alanine substituted => 0.285899 PPi + 41.2497 Phosphate + 41.257 H+ + 41.257 ADP + 0.00443444 apo-ACP + 0.00443444 Dimethylbenzimidazole + 0.00443444 Cobinamide + 0.00756929 Peptidoglycan polymer (n-1 subunits) + Biomass